A KEGG organism pathway
Organism: Rhodothermus marinus SG0.5JP17-172 (Prokaryotes > Bacteria > Rhodothermota > Rhodothermus)
The steps and any description are KEGG's general ones. This genome's genes are matched to them by orthology.

[Reaction sequence 1]
1. D-Fructose 6-phosphate <=> D-Mannose 6-phosphate. D-Mannose 6-phosphate <=> D-Fructose 6-phosphate (R00772, EC 5.3.1.8). Catalysed by glucose/mannose-6-phosphate isomerase: Rhom172_1281.
2. D-Mannose 6-phosphate <=> D-Mannose 1-phosphate (R01818, EC 5.4.2.8). Catalysed by phosphomannomutase: Rhom172_1741.
3. D-Mannose 1-phosphate => GDP-mannose. GTP + D-Mannose 1-phosphate <=> Diphosphate + GDP-mannose (R00885, EC 2.7.7.13). Catalysed by mannose-1-phosphate guanylyltransferase: Rhom172_1999.

[Reaction sequence 2]
1. GDP-mannose => GDP-4-dehydro-6-deoxy-D-mannose. GDP-mannose <=> GDP-4-dehydro-6-deoxy-D-mannose + H2O (R00888, EC 4.2.1.47). Catalysed by GDPmannose 4,6-dehydratase: Rhom172_1973.
2. GDP-4-dehydro-6-deoxy-D-mannose => GDP-L-fucose. GDP-L-fucose + NADP+ <=> GDP-4-dehydro-6-deoxy-D-mannose + NADPH + H+ (R05692, EC 1.1.1.271). Catalysed by GDP-L-fucose synthase: Rhom172_1972.

[Further reactions]
* D-Fructose => D-Fructose 6-phosphate. ATP + D-Fructose <=> ADP + D-Fructose 6-phosphate (R00760, EC 2.7.1.4). Catalysed by fructokinase: Rhom172_0109.
* D-Fructose 6-phosphate => D-Fructose 1,6-bisphosphate. ATP + D-Fructose 6-phosphate <=> ADP + D-Fructose 1,6-bisphosphate (R00756, EC 2.7.1.11). Catalysed by 6-phosphofructokinase 1: Rhom172_2331; ATP-dependent phosphofructokinase / diphosphate-dependent phosphofructokinase: Rhom172_0277.
* D-Fructose 1,6-bisphosphate => D-Fructose 6-phosphate. D-Fructose 1,6-bisphosphate + H2O <=> D-Fructose 6-phosphate + Orthophosphate (R00762, EC 3.1.3.11). Catalysed by fructose-1,6-bisphosphatase I: Rhom172_1260.
* D-Fructose 6-phosphate <=> D-Fructose 1,6-bisphosphate. Diphosphate + D-Fructose 6-phosphate <=> Orthophosphate + D-Fructose 1,6-bisphosphate (R00764, EC 2.7.1.90). Catalysed by ATP-dependent phosphofructokinase / diphosphate-dependent phosphofructokinase: Rhom172_0277.
* D-Fructose 1,6-bisphosphate <=> D-Glyceraldehyde 3-phosphate. D-Fructose 1,6-bisphosphate <=> Glycerone phosphate + D-Glyceraldehyde 3-phosphate (R01068, EC 4.1.2.13). Catalysed by fructose-bisphosphate aldolase, class I: Rhom172_0771.
* D-Glyceraldehyde 3-phosphate <=> Glycerone phosphate (R01015, EC 5.3.1.1). Catalysed by triosephosphate isomerase (TIM): Rhom172_1534.
* D-Fructose 1-phosphate <=> Glycerone phosphate + D-Glyceraldehyde (R02568, EC 4.1.2.13). Catalysed by fructose-bisphosphate aldolase, class I: Rhom172_0771.
* D-Fructose => D-Fructose 1-phosphate. Protein N(pi)-phospho-L-histidine + D-Fructose <=> Protein histidine + D-Fructose 1-phosphate (R03232, EC 2.7.1.202). Catalysed by fructose PTS system EIIA component: Rhom172_1183.
* 1,4-beta-D-Mannan => D-Mannose. 1,4-beta-D-Mannan + (n-1) H2O <=> n D-Mannose (R01332, EC 3.2.1.78). Catalysed by mannan endo-1,4-beta-mannosidase: Rhom172_0016, Rhom172_0464.
* GDP-mannose => 2-(alpha-D-Mannosyl)-3-phosphoglycerate. GDP-mannose + 3-Phospho-D-glycerate <=> GDP + 2-(alpha-D-Mannosyl)-3-phosphoglycerate (R05768, EC 2.4.1.217). Catalysed by mannosyl-3-phosphoglycerate synthase: Rhom172_0500.
* 2-(alpha-D-Mannosyl)-3-phosphoglycerate => 2-O-(alpha-D-Mannosyl)-D-glycerate. 2-(alpha-D-Mannosyl)-3-phosphoglycerate + H2O <=> 2-O-(alpha-D-Mannosyl)-D-glycerate + Orthophosphate (R05790, EC 3.1.3.70). Catalysed by mannosyl-3-phosphoglycerate phosphatase: Rhom172_0499.
* GDP-mannose => 2-O-(alpha-D-Mannosyl)-D-glycerate. GDP-mannose + D-Glycerate <=> GDP + 2-O-(alpha-D-Mannosyl)-D-glycerate (R09666, EC 2.4.1.269). Catalysed by mannosylglycerate synthase: Rhom172_1264.
* Fructan => D-Fructose. Fructan(n+1) + H2O <=> D-Fructose + Fructan(n) (R00879, EC 3.2.1.80). Catalysed by fructan beta-fructosidase: Rhom172_2200.
* L-Rhamnose <=> L-Rhamnulose (R02437, EC 5.3.1.14). Catalysed by L-rhamnose isomerase / sugar isomerase: Rhom172_2191.
* L-Rhamnulose => L-Rhamnulose 1-phosphate. ATP + L-Rhamnulose <=> ADP + L-Rhamnulose 1-phosphate (R03014, EC 2.7.1.5). Catalysed by rhamnulokinase: Rhom172_2190.
* alpha-D-Glucose <=> D-Fructose (R00878, EC 5.3.1.5). Catalysed by xylose isomerase: Rhom172_0433.

Name of this pathway: Fructose and mannose metabolism - Rhodothermus marinus SG0.5JP17-172
KEGG pathway rmg00051
Class: Metabolism > Carbohydrate metabolism

[Modules complete in this genome]
* GDP-L-Fuc biosynthesis, GDP-Man => GDP-L-Fuc (M01016)
* GDP-Man biosynthesis, Fru-6P => GDP-Man (M01000)
